Lactobacillus paracasei subsp. tolerans Lpl7 (Tjmoutinho/Lactobacillus): Glutathione metabolism
Organism: Lacticaseibacillus paracasei subsp. tolerans Lpl7
5 reactions and 6 genes.
The model file names no subsystems; reactions are grouped by the subsystem or pathway that their identifiers have in BiGG, VMH, KEGG or MetaCyc, so a group may be only a fragment of its pathway.

1. L-cysteinylglycine dipeptidase (rxn00650_c), EC 3.4.11.1, 3.4.11.2, 3.4.11.23
   H2O + Cys-Gly <-> Glycine + L-Cysteine  (cytosol)
   Genes: 1256230_._3_._peg_._2197 or (1256230_._3_._peg_._2511 or 1256230_._3_._peg_._359)

2. L-Glutamate:L-cysteine gamma-ligase (ADP-forming) (rxn00646_c), EC 6.3.2.2
   ATP + L-Glutamate + L-Cysteine -> ADP + Phosphate + H+ + gamma-Glutamylcysteine  (cytosol)
   Genes: 1256230_._3_._peg_._605

3. glutathione gamma-glutamylaminopeptidase (rxn00350_c), EC 2.3.2.2, 3.4.19.13
   L-Glutamate + Cys-Gly -> H2O + GSH  (cytosol)

4. Glutathione:hydrogen-peroxide oxidoreductase (rxn00205_c), EC 1.11.1.9
   H2O2 + 2 GSH -> 2 H2O + Oxidized glutathione  (cytosol)
   Genes: 1256230_._3_._peg_._714 or 1256230_._3_._peg_._714

5. Thiosulfate:thiol sulfurtransferase (rxn06060_c), EC 2.8.1.3
   2 GSH + H2S2O3 <-> H+ + Sulfite + Oxidized glutathione + H2S  (cytosol)
   Genes: 1256230_._3_._peg_._511